Naphthalene degradation - Yersinia enterocolitica subsp. palearctica Y11 (serotype:0:3)
KEGG pathway yey00626
Organism: Yersinia enterocolitica subsp. palearctica Y11 (serotype:0:3) (Prokaryotes > Bacteria > Enterobacteria > Yersinia)
The steps and any description are KEGG's general ones. This genome's genes are matched to them by orthology.
Class: Metabolism > Xenobiotics biodegradation and metabolism

Reactions
1-Hydroxymethylnaphthalene => 1-Naphthaldehyde. 1-Hydroxymethylnaphthalene + NAD+ <=> 1-Naphthaldehyde + NADH + H+ (R06917, EC 1.1.1.1). Catalysed by S-(hydroxymethyl)glutathione dehydrogenase / alcohol dehydrogenase: Y11_17241; acetaldehyde dehydrogenase / alcohol dehydrogenase: alcohol (Y11_11021).
(2-Naphthyl)methanol => 2-Naphthaldehyde. (2-Naphthyl)methanol + NAD+ <=> 2-Naphthaldehyde + NADH + H+ (R06927, EC 1.1.1.1). Catalysed by S-(hydroxymethyl)glutathione dehydrogenase / alcohol dehydrogenase: Y11_17241; acetaldehyde dehydrogenase / alcohol dehydrogenase: alcohol.
